# Cardiolipin Biosynthesis CL(10:0/10:0/17:0/24:0) (SMP0175486, PW177178)

Organism: Homo sapiens
Category: Metabolic

## Description
Cardiolipin (CL) is an important component of the inner mitochondrial membrane where it constitutes about 20% of the total lipid composition. It is essential for the optimal function of numerous enzymes that are involved in mitochondrial energy metabolism (Wikipedia). Cardiolipin biosynthesis occurs mainly in the mitochondria, but there also exists an alternative synthesis route for CDP-diacylglycerol that takes place in the endoplasmic reticulum. This second route may supplement this pathway. All membrane-localized enzymes are coloured dark green in the image. First, dihydroxyacetone phosphate (or glycerone phosphate) from glycolysis is used by the cytosolic enzyme glycerol-3-phosphate dehydrogenase [NAD(+)] to synthesize sn-glycerol 3-phosphate. Second, the mitochondrial outer membrane enzyme glycerol-3-phosphate acyltransferase esterifies an acyl-group to the sn-1 position of sn-glycerol 3-phosphate to form 1-acyl-sn-glycerol 3-phosphate (lysophosphatidic acid or LPA). Third, the enzyme 1-acyl-sn-glycerol-3-phosphate acyltransferase converts LPA into phosphatidic acid (PA or 1,2-diacyl-sn-glycerol 3-phosphate) by esterifying an acyl-group to the sn-2 position of the glycerol backbone. PA is then transferred to the inner mitochondrial membrane to continue cardiolipin synthesis. Fourth, magnesium-dependent phosphatidate cytidylyltransferase catalyzes the conversion of PA into CDP-diacylglycerol. Fifth, CDP-diacylglycerol--glycerol-3-phosphate 3-phosphatidyltransferase synthesizes phosphatidylglycerophosphate (PGP). Sixth, phosphatidylglycerophosphatase and protein-tyrosine phosphatase dephosphorylates PGP to form phosphatidylglycerol (PG). Last, cardiolipin synthase catalyzes the synthesis of cardiolipin by transferring a phosphatidyl group from a second CDP-diacylglycerol to PG. It requires a divalent metal cation cofactor.

## References
PMID 16678169, PMID 21173190, PMID 22409430, PMID 18238778, PMID 16460752, PMID 24549054, PMID 7772607, PMID 14702039, PMID 17974005